Cardiolipin Biosynthesis CL(16:0/18:4(6Z,9Z,12Z,15Z)/18:0/16:0) (SMP0281058)

Organism: Mus musculus
Category: Metabolite Pathway / Metabolic

Description
Cardiolipin (CL) is an important component of the inner mitochondrial membrane where it constitutes about 20% of the total lipid composition. It is essential for the optimal function of numerous enzymes that are involved in mitochondrial energy metabolism (Wikipedia). Cardiolipin biosynthesis occurs mainly in the mitochondria, but there also exists an alternative synthesis route for CDP-diacylglycerol that takes place in the endoplasmic reticulum. This second route may supplement this pathway. All membrane-localized enzymes are coloured dark green in the image. First, dihydroxyacetone phosphate (or glycerone phosphate) from glycolysis is used by the cytosolic enzyme glycerol-3-phosphate dehydrogenase [NAD(+)] to synthesize sn-glycerol 3-phosphate. Second, the mitochondrial outer membrane enzyme glycerol-3-phosphate acyltransferase esterifies an acyl-group to the sn-1 position of sn-glycerol 3-phosphate to form 1-acyl-sn-glycerol 3-phosphate (lysophosphatidic acid or LPA). Third, the enzyme 1-acyl-sn-glycerol-3-phosphate acyltransferase converts LPA into phosphatidic acid (PA or 1,2-diacyl-sn-glycerol 3-phosphate) by esterifying an acyl-group to the sn-2 position of the glycerol backbone. PA is then transferred to the inner mitochondrial membrane to continue cardiolipin synthesis. Fourth, magnesium-dependent phosphatidate cytidylyltransferase catalyzes the conversion of PA into CDP-diacylglycerol. Fifth, CDP-diacylglycerol--glycerol-3-phosphate 3-phosphatidyltransferase synthesizes phosphatidylglycerophosphate (PGP). Sixth, phosphatidylglycerophosphatase and protein-tyrosine phosphatase dephosphorylates PGP to form phosphatidylglycerol (PG). Last, cardiolipin synthase catalyzes the synthesis of cardiolipin by transferring a phosphatidyl group from a second CDP-diacylglycerol to PG. It requires a divalent metal cation cofactor.

Proteins
Glycerol-3-phosphate dehydrogenase [NAD(+)], cytoplasmic (Gpd1, P13707); Glycerol-3-phosphate dehydrogenase [NAD(+)], cytoplasmic (Gpd1, Q5DTS5); 1-Acyl-sn-glycerol-3-phosphate acyltransferase epsilon (Agpat5, Q9D1E8); 1-acyl-sn-glycerol-3-phosphate acyltransferase epsilon (Agpat5, Q8CGN6); Phosphatidate cytidylyltransferase 2 (Cds2, Q99L43); Phosphatidate cytidylyltransferase 2 (Cds2, Q6NSU1); CDP-diacylglycerol--glycerol-3-phosphate 3-phosphatidyltransferase, mitochondrial (Pgs1, Q8BHF7); CDP-diacylglycerol--glycerol-3-phosphate 3-phosphatidyltransferase, mitochondrial (Pgs1, Q8R4R7); Phosphatidylglycerophosphatase and protein-tyrosine phosphatase 1 (Ptpmt1, Q66GT5); Phosphatidylglycerophosphatase and protein-tyrosine phosphatase 1 (Ptpmt1, Q9D622); Glycerol-3-phosphate acyltransferase; Cardiolipin synthase

Genes in the diagram
Gpam, Crls1

Metabolites
CDP-DG(18:0/16:0); Coenzyme A; Cytidine monophosphate; Cytidine triphosphate; Dihydroxyacetone phosphate; Glycerol 3-phosphate; Hydrogen Ion; LysoPA(16:0/0:0); NAD; NADH; PA(16:0/18:4(6Z,9Z,12Z,15Z)); PG(16:0/16:0); Phosphate; Pyrophosphate; Stearidonoyl-CoA; Water

Reactions among these elements
1. Dihydroxyacetone phosphate + NADH => Glycerol 3-phosphate + NAD; enzyme: Glycerol-3-phosphate dehydrogenase [NAD(+)], cytoplasmic (Gpd1)
2. LysoPA(16:0/0:0) + Stearidonoyl-CoA => Coenzyme A + PA(16:0/18:4(6Z,9Z,12Z,15Z)); enzyme: 1-Acyl-sn-glycerol-3-phosphate acyltransferase epsilon

References
PMID 3027100, PMID 3755721, PMID 3015943, PMID 1721057, PMID 16682971, PMID 16141072